Path2Models BMID000000142176: Phenylalanine metabolism
Organism: Gardnerella vaginalis (strain HMP9231)
6 reactions and 3 genes.
The model assigns no subsystems; reactions are grouped by the KEGG pathway of their KEGG reaction, so a group may be only a fragment of its pathway. Arrows are two-way because the pipeline did not curate directions.

1. L-Phenylalanine:2-oxoglutarate aminotransferase (MNXR32168_i), EC 2.6.1.1, 2.6.1.24, 2.6.1.42, 2.6.1.5, 2.6.1.57, 2.6.1.58, 2.6.1.60, 2.6.1.7, 2.6.1.9
   2-oxoglutarate + L-phenylalanine ⇌ keto-phenylpyruvate + L-glutamate  (intracellular)
   Genes: HMPREF9231_0222

2. L-phenylalanine:NAD+ oxidoreductase (deaminating) (MNXR7121_i), EC 1.4.1.20, 1.4.1.9
   H2O + NAD(+) + L-phenylalanine ⇌ H(+) + NADH(2-) + NH4(+) + keto-phenylpyruvate  (intracellular)
   Genes: HMPREF9231_0222

3. acetaldehyde:NAD+ oxidoreductase (CoA-acetylating) (MNXR353_i), EC 1.2.1.10
   H(+) + NADH(2-) + acetyl-CoA(4-) ⇌ CoA + acetaldehyde + NAD(+)  (intracellular)
   Genes: HMPREF9231_0240

4. L-Phenylalanine:oxygen oxidoreductase (deaminating) (MNXR10200_i), EC 1.4.3.2
   H2O + dioxygen + L-phenylalanine ⇌ NH4(+) + keto-phenylpyruvate + hydrogen peroxide  (intracellular)
   Genes: HMPREF9231_0222

5. L-phenylalanine:pyruvate aminotransferase (MNXR8072_i), EC 2.6.1.58
   pyruvate + L-phenylalanine ⇌ keto-phenylpyruvate + L-alanine zwitterion  (intracellular)
   Genes: HMPREF9231_0222

6. N-Benzoylglycine amidohydrolase (MNXR3787_i), EC 3.5.1.32
   benzoate + glycine ⇌ N-benzoylglycine + H2O  (intracellular)
   Genes: HMPREF9231_1045

Genes: HMPREF9231_0222, HMPREF9231_1045, HMPREF9231_0240